One subsystem of S46_minglc_871_04-11-2021 (andreas-wagner-uzh/community-assembly-2022), a genome-scale metabolic model of an organism or community that the file does not name: 4 reactions.
The model file names no subsystems; reactions are grouped by the subsystem or pathway that their identifiers have in BiGG, VMH, KEGG or MetaCyc, so a group may be only a fragment of its pathway.

1. L-Arabitol:NAD+ 2-oxidoreductase (L-ribulose-forming)
   NAD + L-Lyxitol -> NADH + H+ + L-Ribulose  (cytosol)

2. D-Ribitol-5-phosphate:NADP+ 2-oxidoreductase
   NADP + Ribitol 5-phosphate <-> NADPH + H+ + ru5p-D  (cytosol)

3. L-Arabitol:NAD+ 4-oxidoreductase (L-xylulose-forming)
   NAD + L-Lyxitol <-> NADH + H+ + xylu-L  (cytosol)

4. 2,5-dioxopentanoate:NADP+ 5-oxidoreductase
   H2O + NADP + 2,5-Dioxopentanoate <-> NADPH + 2-Oxoglutarate + H+  (cytosol)

Subsystem: Pentose and glucuronate interconversions